NAD Metabolism in Emergencia timonensis SN18
Subsystem of EMBL GEMs Emergencia timonensis SN18, a genome-scale metabolic model of Emergencia timonensis SN18. It holds 4 reactions and 2 genes.
The model file names no subsystems; reactions are grouped by the subsystem or pathway that their identifiers have in BiGG, VMH, KEGG or MetaCyc, so a group may be only a fragment of its pathway.

- ATP + Deamino-NAD+ + L-Glutamine + H2O → AMP + L-Glutamate + H+ + Nicotinamide adenine dinucleotide + Diphosphate in the cytosol. Nicotinate-mononucleotide adenylyltransferase (EC 6.3.5.1), encoded by nadE [WP_067539647_1].
- H2O + NMN → Phosphate + N Ribosylnicotinamide C11H15N2O5 in the cytosol. Nicotinamide ribonucleotide phosphohydrolase (EC 3.1.3.5), encoded by WP_082907683.1.
- H+ + Nicotinate + Alpha-D-Ribose 1-phosphate → Phosphate + Nicotinate D-ribonucleoside in the cytosol. Nucleotide phosphatase (EC 2.4.2.1), no gene assigned.
- ATP + Nicotinate D-ribonucleoside → ADP + H+ + Nicotinate D-ribonucleotide in the cytosol. Nicotinate D-ribonucleotide synthase (ATP) (EC 2.7.1.173), encoded by WP_082907683.1.